AGORA2 Escherichia coli NC101: Bile acid metabolism
Organism: Escherichia coli NC101
6 reactions and 2 genes.

reaction | equation | compartment | EC | gene rule | PMID
7-alpha-hydroxysteroid dehydrogenase | Cholate + Nicotinamide adenine dinucleotide ⇌ 3alpha,12alpha-Dihydroxy-7-oxo-5beta-cholanate + proton + Nicotinamide adenine dinucleotide - reduced | cytosol | - | - | -
7-alpha hydroxysteroid dehydrogenase, NAD+ dependent, cholate specific, periplasmatic | Cholate [periplasm] + Nicotinamide adenine dinucleotide [cytosol] ⇌ 3alpha,12alpha-Dihydroxy-7-oxo-5beta-cholanate [periplasm] + proton [cytosol] + Nicotinamide adenine dinucleotide - reduced [cytosol] | several | - | - | -
7-alpha hydroxysteroid dehydrogenase, NAD+ dependent, chenodeoxycholate specific, periplasmatic | chenodeoxycholate [periplasm] + Nicotinamide adenine dinucleotide [cytosol] ⇌ 7-Dehydrochenodeoxycholate [periplasm] + proton [cytosol] + Nicotinamide adenine dinucleotide - reduced [cytosol] | several | - | - | -
Glycodeoxycholate hydrolysis by bile salt hydrolase (EC 3.5.1.24), periplasmatic | Glycodeoxycholic Acid + Water → deoxycholic acid + Glycine + proton | periplasm | - | - | -
rxn03289 | 3alpha,7alpha,12alpha,24-Tetrahydroxy-5beta-cholestanoyl-CoA + Nicotinamide adenine dinucleotide ⇌ 3alpha,7alpha,12alpha-trihydroxy-24-oxo-5beta-cholestan-26-oyl-CoA(4-) + proton + Nicotinamide adenine dinucleotide - reduced | cytosol | - | ECNC101_RS08290 or ECNC101_RS10945 | -
Taurodeoxycholate hydrolysis by bile salt hydrolase (EC 3.5.1.24), periplasmatic | Water + Taurodeoxycholic acid → deoxycholic acid + Taurine | periplasm | - | - | -